Coprosoma_intestinipullorum_corn_gapFilled_adapted (ParkinsonLab/Chicken_microbiome): thioredoxin pathway
Organism: an organism or community that the file does not name
3 reactions and 1 gene.

reaction | equation | compartment | EC | gene rule | PMID
rxn05289_c0: NADPH:oxidized-thioredoxin oxidoreductase | H+ + NADPH + trdox → NADP + trdrd | cytosol | 1.8.1.9, 1.6.4.5 | k141_253_9742_10653 | -
rxn05910_c0: L-cysteine,glutathione:NADP+ oxidoreductase (disulfide-forming) | NADPH + S-Glutathionyl-L-cysteine → NADP + GSH + L-Cysteine | cytosol | 1.8.1.9, 1.6.4.5 | k141_253_9742_10653 | -
rxn16213_c0: methaneselenol:NADP+ oxidoreductase | 2 H+ + 2 NADPH + Methylselenic acid → 2 H2O + 2 NADP + Methaneselenol | cytosol | 1.8.1.9, 1.6.4.5 | k141_253_9742_10653 | -